One subsystem of AGORA2 Pseudomonas fragi B25, a genome-scale metabolic model of Pseudomonas fragi B25, version 2.01: 9 reactions and 9 genes.
Reactions are grouped by the subsystem they have in other AGORA2 strains.

1. N-Acetylglucosamine 2-Epimerase, EC 5.1.3.8
   N-acetyl-D-glucosamine <=> N-acetyl-D-mannosamine  (cytoplasm)
   Genes: O5A_RS0107120
   KEGG R01207; MetaNetX MNXR95247

2. UDP-N-acetyl-D-glucosamine 2-epimerase (Hydrolysis), EC 3.2.1.183, 5.1.3.14, 5.1.3.7
   H2O + UDP-N-acetyl-alpha-D-glucosamine(2-) <=> N-acetyl-D-mannosamine + H+ + UDP  (cytoplasm)
   Genes: O5A_RS0105905 or O5A_RS0107535
   KEGG R00414; MetaNetX MNXR105025

3. Glutamine-Fructose-6-Phosphate Transaminase, EC 2.6.1.16
   D-Fructose 6-phosphate + L-glutamine => D-Glucosamine 6-phosphate + L-glutamate  (cytoplasm)
   Genes: O5A_RS0119460
   MetaNetX MNXR100107

4. UDP-N-Acetylglucosamine Diphosphorylase, EC 2.7.7.23
   N-Acetyl-D-glucosamine 1-phosphate + H+ + UTP => Diphosphate + UDP-N-acetyl-alpha-D-glucosamine(2-)  (cytoplasm)
   Genes: O5A_RS0119450 and O5A_RS0119450
   MetaNetX MNXR105033

5. UDP-N-acetylglucosamine 2-epimerase, EC 5.1.3.14
   UDP-N-acetyl-alpha-D-glucosamine(2-) <=> UDP-N-acetyl-D-mannosamine  (cytoplasm)
   Genes: O5A_RS0107535 or O5A_RS0105905
   MetaNetX MNXR55976

6. beta-1,4-N-acetylmannosaminyltransferase, EC 2.4.1.187
   UDP-N-acetyl-D-mannosamine + Undecaprenyl diphospho N-acetyl-glucosamine <=> N-Acetyl-beta-D-mannosaminyl-1,4-N-acetyl-D- glucosaminyldiphosphoundecaprenol + H+ + UDP  (cytoplasm)
   Genes: O5A_RS0107510
   MetaNetX MNXR71097

7. UDP-N-Acetylglucosamine 4-Epimerase, EC 5.1.3.7
   UDP-N-acetyl-alpha-D-glucosamine(2-) <=> UDP-N-acetyl-D-galactosamine(2-)  (cytoplasm)
   Genes: O5A_RS0100380
   MetaNetX MNXR55978

8. UDP-N-acetylglucosamine acyltransferase, EC 2.3.1.129
   (R)-3-Hydroxytetradecanoyl-[acyl-carrier protein] + UDP-N-acetyl-alpha-D-glucosamine(2-) <=> acyl carrier protein + UDP-3-O-(3-hydroxytetradecanoyl)-N-acetylglucosamine  (cytoplasm)
   Genes: O5A_RS0114875
   MetaNetX MNXR38095

9. UDP-N-acetylglucosamine 1-carboxyvinyltransferase (EC 2.5.1.7)
   Phosphoenolpyruvate + UDP-N-acetyl-alpha-D-glucosamine(2-) <=> phosphate + UDP-N-acetyl-3-O-(1-carboxyvinyl)-D-glucosamine  (cytoplasm)
   Genes: O5A_RS0113925
   MetaNetX MNXR55980

Genes: O5A_RS0107120, O5A_RS0119460, O5A_RS0107510, O5A_RS0107535, O5A_RS0105905, O5A_RS0100380, O5A_RS0114875, O5A_RS0113925, O5A_RS0119450

Subsystem: Aminosugar metabolism